Model Exported from COBRA Toolbox (Ampholyt/ppa-yli-comparison): N-Glycan biosynthesis
Organism: Yarrowia lipolytica CLIB122
11 reactions and 12 genes.

reaction | equation | compartment | EC | gene rule | PMID
R0933: Dolichyl-diphosphate phosphohydrolase | H2O + Dolichyl diphosphate -> 3 H+ + Orthophosphate + Dolichyl phosphate | cytoplasm | 3.6.1.43 | YALI0D21032g | -
R0935: GDPmannose:dolichyl-phosphate O-beta-D-mannosyltransferase | GDP-mannose + Dolichyl phosphate -> GDP + Dolichyl phosphate D-mannose | cytoplasm | 2.4.1.83 | YALI0D06281g and YALI0B05500g and YALI0A18656g | -
R0936: Dolichyl-phosphate-mannose--protein mannosyltransferase, | Dolichyl phosphate D-mannose -> H+ + Dolichyl phosphate + Mannan | cytoplasm | 2.4.1.109 | YALI0C23364g or YALI0E05929g or YALI0E15081g | -
R0934: CTP:dolichol O-phosphotransferase | CTP + Dolichol -> H+ + CDP + Dolichyl phosphate | cytoplasm | 2.7.1.108 | YALI0E18942g | -
R1475: Dolichyl-diphosphate phosphohydrolase | H2O + Dolichyl diphosphate -> 3 H+ + Orthophosphate + Dolichyl phosphate | endoplasmic_reticulum | 3.1.3.4 | YALI0E21197g | -
R1477: GDPmannose:dolichyl-phosphate O-beta-D-mannosyltransferase | Dolichyl phosphate + GDP-mannose -> GDP + Dolichyl phosphate D-mannose | endoplasmic_reticulum | 2.7.1.108 | YALI0E18942g | -
R1478: Dolichyl-phosphate-mannose--protein mannosyltransferase, | Dolichyl phosphate D-mannose -> H+ + Dolichyl phosphate + Mannan | endoplasmic_reticulum | 2.4.1.83 | YALI0D06281g and YALI0B05500g and YALI0A18656g | -
R1533: UDPglucose:dolichyl-phosphate beta-D-glucosyltransferase | Dolichyl phosphate + M00029 <-> M00015 + Dolichyl beta-D-glucosyl phosphate | endoplasmic_reticulum | 2.3.1.61 | YALI0E16929g | -
R1534: UDP-N-Acetyl-D-glucosamine:dolichyl-phosphate N-Acetyl-D-glucosamine phosphotransferase | Dolichyl phosphate + M00044 <-> M00104 + N-acetyl-D-glucosaminyldiphosphodolichol | endoplasmic_reticulum | 2.4.1.117 | YALI0D06017g | -
R1535: UDP-N-Acetyl-D-glucosamine:N-acetyl-D-glucosaminyl diphosphodolichol N-acetyl-D-glucosaminyltransferase | M00044 + N-acetyl-D-glucosaminyldiphosphodolichol -> M00015 + N,N'-diacetylchitobiosyldiphosphodolichol | endoplasmic_reticulum | 2.7.8.15 | YALI0B16588g | -
R1476: CTP:dolichol O-phosphotransferase | CTP + Dolichol -> H+ + Dolichyl phosphate + CDP | endoplasmic_reticulum | 3.6.1.43 | YALI0D21032g | -